One subsystem of AGORA2 Bacteroides fragilis HMW 616, a genome-scale metabolic model of Bacteroides fragilis HMW 616, version 2.01: 600 reactions (part 3 of 3).

400. Morphine 3-Glucuronide diffusion extracellular to periplasm
   Morphine 3-Glucuronide [extracellular space] <-> Morphine 3-Glucuronide [periplasm]

401. Morphine 6-Glucuronide diffusion extracellular to periplasm
   Morphine 6-Glucuronide [extracellular space] <-> Morphine 6-Glucuronide [periplasm]

402. Morphine diffusion extracellular to periplasm
   Morphine [extracellular space] <-> Morphine [periplasm]

403. Metronidazole Beta-D-Glucuronide diffusion extracellular to periplasm
   Metronidazole Beta-D-Glucuronide [extracellular space] <-> Metronidazole Beta-D-Glucuronide [periplasm]

404. Metronidazole diffusion extracellular to periplasm
   Metronidazole [extracellular space] <-> Metronidazole [periplasm]

405. Sodium diffusion extracellular to periplasm
   Sodium [extracellular space] <-> Sodium [periplasm]

406. Sodium Proton Antiporter (H:Na Is 1:1), periplasmatic
   H+ [periplasm] + Sodium [cytosol] <-> H+ [cytosol] + Sodium [periplasm]

407. Nitrosochloramphenicol diffusion extracellular to periplasm
   Nitrosochloramphenicol [extracellular space] <-> Nitrosochloramphenicol [periplasm]

408. Nitrosochloramphenicol transport, reversible, hypothetical reaction, periplasmatic
   Nitrosochloramphenicol [periplasm] <-> Nitrosochloramphenicol [cytosol]

409. Transport of Ammonium ion, periplasmatic
   Ammonium [periplasm] <-> Ammonium [cytosol]

410. Ammonium diffusion extracellular to periplasm
   Ammonium [extracellular space] <-> Ammonium [periplasm]

411. Nitrite diffusion extracellular to periplasm
   Nitrite [extracellular space] <-> Nitrite [periplasm]

412. Nisoldipine (M5) Glucuronide diffusion extracellular to periplasm
   Nisoldipine (M5) Glucuronide [extracellular space] <-> Nisoldipine (M5) Glucuronide [periplasm]

413. Nisoldipine (M5) diffusion extracellular to periplasm
   Nisoldipine (M5) [extracellular space] <-> Nisoldipine (M5) [periplasm]

414. Norverapamil Glucuronide diffusion extracellular to periplasm
   Norverapamil Glucuronide [extracellular space] <-> Norverapamil Glucuronide [periplasm]

415. Norverapamil diffusion extracellular to periplasm
   Norverapamil [extracellular space] <-> Norverapamil [periplasm]

416. Nitrazepam, Benzalin, Neozepam diffusion extracellular to periplasm
   Nitrazepam, Benzalin, Neozepam [extracellular space] <-> Nitrazepam, Benzalin, Neozepam [periplasm]

417. Nitrazepam transport, reversible, hypothetical reaction, periplasmatic
   Nitrazepam, Benzalin, Neozepam [periplasm] <-> Nitrazepam, Benzalin, Neozepam [cytosol]

418. N-Hydroxylated Phenacetin Glucuronide diffusion extracellular to periplasm
   N-Hydroxylated Phenacetin Glucuronide [extracellular space] <-> N-Hydroxylated Phenacetin Glucuronide [periplasm]

419. N-Hydroxylated Phenacetin diffusion extracellular to periplasm
   N-Hydroxylated Phenacetin [extracellular space] <-> N-Hydroxylated Phenacetin [periplasm]

420. O2 transport in via diffusion, periplasmatic
   O2 [periplasm] -> O2 [cytosol]

421. O2 diffusion extracellular to periplasm
   O2 [extracellular space] <-> O2 [periplasm]

422. O-Desmethylepigalantamine Glucuronide diffusion extracellular to periplasm
   O-Desmethylepigalantamine Glucuronide [extracellular space] <-> O-Desmethylepigalantamine Glucuronide [periplasm]

423. O-Desmethylepigalantamine diffusion extracellular to periplasm
   O-Desmethylepigalantamine [extracellular space] <-> O-Desmethylepigalantamine [periplasm]

424. O-Desmethylgalantamine Glucuronide diffusion extracellular to periplasm
   O-Desmethylgalantamine Glucuronide [extracellular space] <-> O-Desmethylgalantamine Glucuronide [periplasm]

425. O-Desmethylgalantamine diffusion extracellular to periplasm
   O-Desmethylgalantamine [extracellular space] <-> O-Desmethylgalantamine [periplasm]

426. Etravarine Monohydroxylated Glucuronide (M7) diffusion extracellular to periplasm
   Etravarine Monohydroxylated Glucuronide (M7) [extracellular space] <-> Etravarine Monohydroxylated Glucuronide (M7) [periplasm]

427. Etravarine Monohydroxylated (M1, M2, M3) diffusion extracellular to periplasm
   Etravarine Monohydroxylated (M1, M2, M3) [extracellular space] <-> Etravarine Monohydroxylated (M1, M2, M3) [periplasm]

428. Phenobarbital O-Glucuronide diffusion extracellular to periplasm
   Phenobarbital O-Glucuronide [extracellular space] <-> Phenobarbital O-Glucuronide [periplasm]

429. P-Hydroxyphenobarbital diffusion extracellular to periplasm
   P-Hydroxyphenobarbital [extracellular space] <-> P-Hydroxyphenobarbital [periplasm]

430. phenylacetate diffusion extracellular to periplasm
   phenylacetate [extracellular space] <-> phenylacetate [periplasm]

431. phenylacetate transport in via proton symporter, periplasmatic
   H+ [periplasm] + phenylacetate [periplasm] <-> H+ [cytosol] + phenylacetate [cytosol]

432. Lead diffusion extracellular to periplasm
   Lead [extracellular space] <-> Lead [periplasm]

433. Lead (Pb+2) ABC transporter, periplasmatic
   ATP [cytosol] + H2O [cytosol] + Lead [cytosol] -> ADP [cytosol] + H+ [cytosol] + Lead [periplasm] + phosphate [cytosol]

434. p-Cresol diffusion extracellular to periplasm
   p-Cresol [extracellular space] <-> p-Cresol [periplasm]

435. p-cresol transport via proton symport, periplasmatic
   H+ [periplasm] + p-Cresol [periplasm] <-> H+ [cytosol] + p-Cresol [cytosol]

436. Protoheme diffusion extracellular to periplasm
   Protoheme [extracellular space] <-> Protoheme [periplasm]

437. Heme transport via ABC system, periplasmatic
   ATP [cytosol] + H2O [cytosol] + Protoheme [periplasm] -> ADP [cytosol] + H+ [cytosol] + Protoheme [cytosol] + phosphate [cytosol]

438. L-phenylalanine diffusion extracellular to periplasm
   L-phenylalanine [extracellular space] <-> L-phenylalanine [periplasm]

439. L-phenylalanine reversible transport via proton symport, periplasmatic
   H+ [periplasm] + L-phenylalanine [periplasm] <-> H+ [cytosol] + L-phenylalanine [cytosol]

440. 3-(3-Hydroxyphenyl)Propionate Glucuronide diffusion extracellular to periplasm
   3-(3-Hydroxyphenyl)Propionate Glucuronide [extracellular space] <-> 3-(3-Hydroxyphenyl)Propionate Glucuronide [periplasm]

441. p-hydroxyphenylpropionic acid diffusion extracellular to periplasm
   p-hydroxyphenylpropionic acid [extracellular space] <-> p-hydroxyphenylpropionic acid [periplasm]

442. Phenacetin Glucuronide diffusion extracellular to periplasm
   Phenacetin Glucuronide [extracellular space] <-> Phenacetin Glucuronide [periplasm]

443. Pimelate diffusion extracellular to periplasm
   Pimelate [extracellular space] <-> Pimelate [periplasm]

444. pimelate transport via diffusion, reversible, periplasmatic
   Pimelate [periplasm] <-> Pimelate [cytosol]

445. phosphate transport via ABC system, periplasmatic
   ATP [cytosol] + H2O [cytosol] + phosphate [periplasm] -> ADP [cytosol] + H+ [cytosol] + 2 phosphate [cytosol]

446. PIt6b irreversible, periplasmatic
   H+ [periplasm] + phosphate [periplasm] -> H+ [cytosol] + phosphate [cytosol]

447. PIt7ir, periplasmatic
   3 Sodium [periplasm] + phosphate [periplasm] -> 3 Sodium [cytosol] + phosphate [cytosol]

448. hydrogenphosphate diffusion extracellular to periplasm
   phosphate [extracellular space] <-> phosphate [periplasm]

449. Propionate transport via proton symport reversible, periplasmatic
   H+ [cytosol] + Propionate [cytosol] <-> H+ [periplasm] + Propionate [periplasm]

450. propionate diffusion extracellular to periplasm
   Propionate [extracellular space] <-> Propionate [periplasm]

451. Diphosphate export via proton symport, periplasmatic
   H+ [cytosol] + Diphosphate [cytosol] -> H+ [periplasm] + Diphosphate [periplasm]

452. Diphosphate diffusion extracellular to periplasm
   Diphosphate [extracellular space] <-> Diphosphate [periplasm]

453. Probenecid Acyl Beta-D-Glucuronide diffusion extracellular to periplasm
   Probenecid Acyl Beta-D-Glucuronide [extracellular space] <-> Probenecid Acyl Beta-D-Glucuronide [periplasm]

454. Probenecid diffusion extracellular to periplasm
   Probenecid [extracellular space] <-> Probenecid [periplasm]

455. Prontosil Glucuronide diffusion extracellular to periplasm
   Prontosil Glucuronide [extracellular space] <-> Prontosil Glucuronide [periplasm]

456. Prontosil diffusion extracellular to periplasm
   Prontosil [extracellular space] <-> Prontosil [periplasm]

457. Propranolol Glucuronide diffusion extracellular to periplasm
   Propranolol Glucuronide [extracellular space] <-> Propranolol Glucuronide [periplasm]

458. Propranolol diffusion extracellular to periplasm
   Propranolol [extracellular space] <-> Propranolol [periplasm]

459. L-proline diffusion extracellular to periplasm
   L-proline [extracellular space] <-> L-proline [periplasm]

460. proline transporter, periplasmatic
   Sodium [periplasm] + L-proline [periplasm] <-> Sodium [cytosol] + L-proline [cytosol]

461. Paroxetine Mii Glucuronide diffusion extracellular to periplasm
   Paroxetine Mii Glucuronide [extracellular space] <-> Paroxetine Mii Glucuronide [periplasm]

462. Paroxetine Mii diffusion extracellular to periplasm
   Paroxetine Mii [extracellular space] <-> Paroxetine Mii [periplasm]

463. Paroxetine Mi Glucuronide diffusion extracellular to periplasm
   Paroxetine Mi Glucuronide [extracellular space] <-> Paroxetine Mi Glucuronide [periplasm]

464. Paroxetine Mi diffusion extracellular to periplasm
   Paroxetine Mi [extracellular space] <-> Paroxetine Mi [periplasm]

465. Putrescine diffusion extracellular to periplasm
   Putrescine [extracellular space] <-> Putrescine [periplasm]

466. Putrescine-ABC transport, periplasmatic, EC 3.6.3.31
   ATP [cytosol] + H2O [cytosol] + Putrescine [periplasm] -> ADP [cytosol] + H+ [cytosol] + phosphate [cytosol] + Putrescine [cytosol]

467. putrescine excretion (cytosol to extracellular), periplasmatic
   Putrescine [cytosol] -> Putrescine [periplasm]

468. pitavastatin-glucuronide diffusion extracellular to periplasm
   pitavastatin-glucuronide [extracellular space] <-> pitavastatin-glucuronide [periplasm]

469. pitavastatin diffusion extracellular to periplasm
   pitavastatin [extracellular space] <-> pitavastatin [periplasm]

470. pravastatin glucuronide diffusion extracellular to periplasm
   pravastatin glucuronide [extracellular space] <-> pravastatin glucuronide [periplasm]

471. pravastatin diffusion extracellular to periplasm
   pravastatin [extracellular space] <-> pravastatin [periplasm]

472. pyruvate diffusion extracellular to periplasm
   Pyruvate [extracellular space] <-> Pyruvate [periplasm]

473. Transport of Pyruvate Reversible via Proton Symport, periplasmatic
   H+ [periplasm] + Pyruvate [periplasm] <-> H+ [cytosol] + Pyruvate [cytosol]

474. Lactam N-Glucuronide Of R406 diffusion extracellular to periplasm
   Lactam N-Glucuronide Of R406 [extracellular space] <-> Lactam N-Glucuronide Of R406 [periplasm]

475. R406 diffusion extracellular to periplasm
   R406 [extracellular space] <-> R406 [periplasm]

476. Glucuronide R529 diffusion extracellular to periplasm
   Glucuronide R529 [extracellular space] <-> Glucuronide R529 [periplasm]

477. R529 diffusion extracellular to periplasm
   R529 [extracellular space] <-> R529 [periplasm]

478. R788 (Fostamatinib) diffusion extracellular to periplasm
   R788 (Fostamatinib) [extracellular space] <-> R788 (Fostamatinib) [periplasm]

479. Raffinose diffusion extracellular to periplasm
   Raffinose [extracellular space] <-> Raffinose [periplasm]

480. raffinose transport via ABC system (import), periplasmatic
   ATP [cytosol] + H2O [cytosol] + Raffinose [periplasm] -> ADP [cytosol] + H+ [cytosol] + phosphate [cytosol] + Raffinose [cytosol]

481. regorafenib-N-?î?Ö-glucuronide diffusion extracellular to periplasm
   regorafenib-N-ß-glucuronide [extracellular space] <-> regorafenib-N-ß-glucuronide [periplasm]

482. Regorafenib diffusion extracellular to periplasm
   Regorafenib [extracellular space] <-> Regorafenib [periplasm]

483. Repaglinide Acyl-Beta-D-Glucuronide diffusion extracellular to periplasm
   Repaglinide Acyl-Beta-D-Glucuronide [extracellular space] <-> Repaglinide Acyl-Beta-D-Glucuronide [periplasm]

484. Repaglinide diffusion extracellular to periplasm
   Repaglinide [extracellular space] <-> Repaglinide [periplasm]

485. SKF 104557 Carbamyl Glucuronide diffusion extracellular to periplasm
   SKF 104557 Carbamyl Glucuronide [extracellular space] <-> SKF 104557 Carbamyl Glucuronide [periplasm]

486. SKF 104557  (N-Despropyl Ropinirole) diffusion extracellular to periplasm
   SKF 104557 (N-Despropyl Ropinirole) [extracellular space] <-> SKF 104557 (N-Despropyl Ropinirole) [periplasm]

487. SKF 96990 Glucuronide diffusion extracellular to periplasm
   SKF 96990 Glucuronide [extracellular space] <-> SKF 96990 Glucuronide [periplasm]

488. SKF 96990 diffusion extracellular to periplasm
   SKF 96990 [extracellular space] <-> SKF 96990 [periplasm]

489. SKF 89124 Glucuronide diffusion extracellular to periplasm
   SKF 89124 Glucuronide [extracellular space] <-> SKF 89124 Glucuronide [periplasm]

490. Hydroxy Ropinirole diffusion extracellular to periplasm
   Hydroxy Ropinirole [extracellular space] <-> Hydroxy Ropinirole [periplasm]

491. rosuvastatin-glucuronide diffusion extracellular to periplasm
   rosuvastatin-glucuronide [extracellular space] <-> rosuvastatin-glucuronide [periplasm]

492. rosuvastatin diffusion extracellular to periplasm
   rosuvastatin [extracellular space] <-> rosuvastatin [periplasm]

493. R-6-Hydroxywarfarin Glucuronate diffusion extracellular to periplasm
   R-6-Hydroxywarfarin Glucuronate [extracellular space] <-> R-6-Hydroxywarfarin Glucuronate [periplasm]

494. R-6-Hydroxywarfarin diffusion extracellular to periplasm
   R-6-Hydroxywarfarin [extracellular space] <-> R-6-Hydroxywarfarin [periplasm]

495. R-7-Hydroxy Warfarin Glucuronate diffusion extracellular to periplasm
   R-7-Hydroxy Warfarin Glucuronate [extracellular space] <-> R-7-Hydroxy Warfarin Glucuronate [periplasm]

496. R-7-Hydroxywarfarin diffusion extracellular to periplasm
   R-7-Hydroxywarfarin [extracellular space] <-> R-7-Hydroxywarfarin [periplasm]

497. R-8-Hydroxywarfarin Glucuronate diffusion extracellular to periplasm
   R-8-Hydroxywarfarin Glucuronate [extracellular space] <-> R-8-Hydroxywarfarin Glucuronate [periplasm]

498. R-8-Hydroxywarfarin diffusion extracellular to periplasm
   R-8-Hydroxywarfarin [extracellular space] <-> R-8-Hydroxywarfarin [periplasm]

499. Sb-611855 (Intermediate Of M3) diffusion extracellular to periplasm
   Sb-611855 (Intermediate Of M3) [extracellular space] <-> Sb-611855 (Intermediate Of M3) [periplasm]

500. Sb_Y (Intermediate Of M4) diffusion extracellular to periplasm
   Sb_Y (Intermediate Of M4) [extracellular space] <-> Sb_Y (Intermediate Of M4) [periplasm]

501. SCH 488128 diffusion extracellular to periplasm
   SCH 488128 [extracellular space] <-> SCH 488128 [periplasm]

502. SCH 57871 Glucuronide diffusion extracellular to periplasm
   SCH 57871 Glucuronide [extracellular space] <-> SCH 57871 Glucuronide [periplasm]

503. SCH 57871 diffusion extracellular to periplasm
   SCH 57871 [extracellular space] <-> SCH 57871 [periplasm]

504. L-serine diffusion extracellular to periplasm
   L-serine [extracellular space] <-> L-serine [periplasm]

505. L-serine reversible transport via proton symport, periplasmatic
   H+ [periplasm] + L-serine [periplasm] <-> H+ [cytosol] + L-serine [cytosol]

506. Nw 1689 Acyl Glucuronide diffusion extracellular to periplasm
   Nw 1689 Acyl Glucuronide [extracellular space] <-> Nw 1689 Acyl Glucuronide [periplasm]

507. Nw 1689 (N-Dealkylated Safinamide) diffusion extracellular to periplasm
   Nw 1689 (N-Dealkylated Safinamide) [extracellular space] <-> Nw 1689 (N-Dealkylated Safinamide) [periplasm]

508. Sulfathiazole Glucuronide diffusion extracellular to periplasm
   Sulfathiazole Glucuronide [extracellular space] <-> Sulfathiazole Glucuronide [periplasm]

509. Sulfathiazole diffusion extracellular to periplasm
   Sulfathiazole [extracellular space] <-> Sulfathiazole [periplasm]

510. simvastatin-acyl-glucuronide diffusion extracellular to periplasm
   simvastatin-acyl-glucuronide [extracellular space] <-> simvastatin-acyl-glucuronide [periplasm]

511. 2-Sulfamoylacetylphenol Glucuronide diffusion extracellular to periplasm
   2-Sulfamoylacetylphenol Glucuronide [extracellular space] <-> 2-Sulfamoylacetylphenol Glucuronide [periplasm]

512. 2-Sulfamoylacetylphenol diffusion extracellular to periplasm
   2-Sulfamoylacetylphenol [extracellular space] <-> 2-Sulfamoylacetylphenol [periplasm]

513. simvastatin dihydroxy acid form diffusion extracellular to periplasm
   simvastatin dihydroxy acid form [extracellular space] <-> simvastatin dihydroxy acid form [periplasm]

514. SN38 glucuronide diffusion extracellular to periplasm
   SN38 glucuronide [extracellular space] <-> SN38 glucuronide [periplasm]

515. SN-38 diffusion extracellular to periplasm
   SN-38 [extracellular space] <-> SN-38 [periplasm]

516. sulfate diffusion extracellular to periplasm
   sulfate [extracellular space] <-> sulfate [periplasm]

517. sulfate transport in via proton symport, periplasmatic
   H+ [periplasm] + sulfate [periplasm] <-> H+ [cytosol] + sulfate [cytosol]

518. Spermidine diffusion extracellular to periplasm
   Spermidine [extracellular space] <-> Spermidine [periplasm]

519. spermidine transport via ABC system, periplasmatic, EC 3.6.3.31
   ATP [cytosol] + H2O [cytosol] + Spermidine [periplasm] -> ADP [cytosol] + H+ [cytosol] + phosphate [cytosol] + Spermidine [cytosol]

520. Sulfinpyrazone Glucuronide diffusion extracellular to periplasm
   Sulfinpyrazone Glucuronide [extracellular space] <-> Sulfinpyrazone Glucuronide [periplasm]

521. Sulfinpyrazone Sulfone Glucuronide diffusion extracellular to periplasm
   Sulfinpyrazone Sulfone Glucuronide [extracellular space] <-> Sulfinpyrazone Sulfone Glucuronide [periplasm]

522. Sulfinpyrazone Sulfone diffusion extracellular to periplasm
   Sulfinpyrazone Sulfone [extracellular space] <-> Sulfinpyrazone Sulfone [periplasm]

523. Sulfinpyrazone diffusion extracellular to periplasm
   Sulfinpyrazone [extracellular space] <-> Sulfinpyrazone [periplasm]

524. Sorivudine diffusion extracellular to periplasm
   Sorivudine [extracellular space] <-> Sorivudine [periplasm]

525. Sorivudine transport in via proton symport, periplasmatic
   H+ [periplasm] + Sorivudine [periplasm] -> H+ [cytosol] + Sorivudine [cytosol]

526. Sitagliptin M3 (Ether Glucuronide Conjugate Of A Hydroxylated Derivative) diffusion extracellular to periplasm
   Sitagliptin M3 (Ether Glucuronide Conjugate Of A Hydroxylated Derivative) [extracellular space] <-> Sitagliptin M3 (Ether Glucuronide Conjugate Of A Hydroxylated Derivative) [periplasm]

527. Sitagliptin M4 (N-Carbomyl Glucuronide Conjugate) diffusion extracellular to periplasm
   Sitagliptin M4 (N-Carbomyl Glucuronide Conjugate) [extracellular space] <-> Sitagliptin M4 (N-Carbomyl Glucuronide Conjugate) [periplasm]

528. Sitagliptin diffusion extracellular to periplasm
   Sitagliptin [extracellular space] <-> Sitagliptin [periplasm]

529. starch, structure 1 (1,6-{7[1,4-Glc], 4[1,4-Glc]}) diffusion extracellular to periplasm
   starch, structure 1 (1,6-{7[1,4-Glc], 4[1,4-Glc]}) [extracellular space] <-> starch, structure 1 (1,6-{7[1,4-Glc], 4[1,4-Glc]}) [periplasm]

530. starch, structure 2 (1,6-{2[1,4-Glc], [1,4-Glc]}) diffusion extracellular to periplasm
   starch, structure 2 (1,6-{2[1,4-Glc], [1,4-Glc]}) [extracellular space] <-> starch, structure 2 (1,6-{2[1,4-Glc], [1,4-Glc]}) [periplasm]

531. Stachyose diffusion extracellular to periplasm
   Stachyose [extracellular space] <-> Stachyose [periplasm]

532. stachyose transport via ABC system (import), periplasmatic
   ATP [cytosol] + H2O [cytosol] + Stachyose [periplasm] -> ADP [cytosol] + H+ [cytosol] + phosphate [cytosol] + Stachyose [cytosol]

533. Succinate diffusion extracellular to periplasm
   Succinate [extracellular space] <-> Succinate [periplasm]

534. succinate transport via proton symport, periplasmatic
   H+ [periplasm] + Succinate [periplasm] <-> H+ [cytosol] + Succinate [cytosol]

535. Sucrose diffusion extracellular to periplasm
   Sucrose [extracellular space] <-> Sucrose [periplasm]

536. sucrose transport in via proton symport, periplasmatic
   H+ [periplasm] + Sucrose [periplasm] -> H+ [cytosol] + Sucrose [cytosol]

537. S-4-Hydroxywarfarin Glucuronate diffusion extracellular to periplasm
   S-4-Hydroxywarfarin Glucuronate [extracellular space] <-> S-4-Hydroxywarfarin Glucuronate [periplasm]

538. S-4-Hydroxywarfarin diffusion extracellular to periplasm
   S-4-Hydroxywarfarin [extracellular space] <-> S-4-Hydroxywarfarin [periplasm]

539. S-6-Hydroxywarfarin Glucuronate diffusion extracellular to periplasm
   S-6-Hydroxywarfarin Glucuronate [extracellular space] <-> S-6-Hydroxywarfarin Glucuronate [periplasm]

540. S-6-Hydroxywarfarin diffusion extracellular to periplasm
   S-6-Hydroxywarfarin [extracellular space] <-> S-6-Hydroxywarfarin [periplasm]

541. N-(2-Methyl-3-Chlorophenyl)-Anthranilic Acid diffusion extracellular to periplasm
   N-(2-Methyl-3-Chlorophenyl)-Anthranilic Acid [extracellular space] <-> N-(2-Methyl-3-Chlorophenyl)-Anthranilic Acid [periplasm]

542. Taurine diffusion extracellular to periplasm
   Taurine [extracellular space] <-> Taurine [periplasm]

543. Taurocholate diffusion extracellular to periplasm
   taurocholate [extracellular space] <-> taurocholate [periplasm]

544. taurochenodeoxycholate diffusion extracellular to periplasm
   taurochenodeoxycholate [extracellular space] <-> taurochenodeoxycholate [periplasm]

545. Taurodeoxycholic acid diffusion extracellular to periplasm
   Taurodeoxycholic acid [extracellular space] <-> Taurodeoxycholic acid [periplasm]

546. Troglitazone Glucuronide diffusion extracellular to periplasm
   Troglitazone Glucuronide [extracellular space] <-> Troglitazone Glucuronide [periplasm]

547. Troglitazone diffusion extracellular to periplasm
   Troglitazone [extracellular space] <-> Troglitazone [periplasm]

548. thiomethyl-sulphoxide-conjugate-acetaminophen diffusion extracellular to periplasm
   thiomethyl-sulphoxide-conjugate-acetaminophen [extracellular space] <-> thiomethyl-sulphoxide-conjugate-acetaminophen [periplasm]

549. Thymidine diffusion extracellular to periplasm
   Thymidine [extracellular space] <-> Thymidine [periplasm]

550. Thymidine Transport in via Proton Symport Reversible, periplasmatic
   H+ [periplasm] + Thymidine [periplasm] <-> H+ [cytosol] + Thymidine [cytosol]

551. Tolfenamic Acid 1A diffusion extracellular to periplasm
   Tolfenamic Acid 1A [extracellular space] <-> Tolfenamic Acid 1A [periplasm]

552. Tolfenamic Acid 1B diffusion extracellular to periplasm
   Tolfenamic Acid 1B [extracellular space] <-> Tolfenamic Acid 1B [periplasm]

553. Tolfenamic Acid 1X diffusion extracellular to periplasm
   Tolfenamic Acid 1X [extracellular space] <-> Tolfenamic Acid 1X [periplasm]

554. Tolfenamic Acid 2A diffusion extracellular to periplasm
   Tolfenamic Acid 2A [extracellular space] <-> Tolfenamic Acid 2A [periplasm]

555. Tolfenamic Acid 2 diffusion extracellular to periplasm
   Tolfenamic Acid 2 [extracellular space] <-> Tolfenamic Acid 2 [periplasm]

556. Tolfenamic Acid 3 diffusion extracellular to periplasm
   Tolfenamic Acid 3 [extracellular space] <-> Tolfenamic Acid 3 [periplasm]

557. Tolfenamic Acid 4 diffusion extracellular to periplasm
   Tolfenamic Acid 4 [extracellular space] <-> Tolfenamic Acid 4 [periplasm]

558. N-(2-Hydroxymethyl-3-Chlorophenyl)-Anthranilic Acid  diffusion extracellular to periplasm
   N-(2-Hydroxymethyl-3-Chlorophenyl)-Anthranilic Acid [extracellular space] <-> N-(2-Hydroxymethyl-3-Chlorophenyl)-Anthranilic Acid [periplasm]

559. N-(2-Hydroxymethyl-3-Chloro-4-Hydroxyphenyl)-Anthranilic Acid  diffusion extracellular to periplasm
   N-(2-Hydroxymethyl-3-Chloro-4-Hydroxyphenyl)-Anthranilic Acid [extracellular space] <-> N-(2-Hydroxymethyl-3-Chloro-4-Hydroxyphenyl)-Anthranilic Acid [periplasm]

560. N-(2-Formyl-3-Chlorophenyl) Anthranilic Acid  diffusion extracellular to periplasm
   N-(2-Formyl-3-Chlorophenyl) Anthranilic Acid [extracellular space] <-> N-(2-Formyl-3-Chlorophenyl) Anthranilic Acid [periplasm]

561. Tolfenamic Acid M4A diffusion extracellular to periplasm
   Tolfenamic Acid M4A [extracellular space] <-> Tolfenamic Acid M4A [periplasm]

562. N-(2-Methyl-3- Chloro-4-Hydroxyphenyl)-Anthranilic Acid  diffusion extracellular to periplasm
   N-(2-Methyl-3- Chloro-4-Hydroxyphenyl)-Anthranilic Acid [extracellular space] <-> N-(2-Methyl-3- Chloro-4-Hydroxyphenyl)-Anthranilic Acid [periplasm]

563. Tolfenamic Acid M5A diffusion extracellular to periplasm
   Tolfenamic Acid M5A [extracellular space] <-> Tolfenamic Acid M5A [periplasm]

564. Tolfenamic Acid M5B diffusion extracellular to periplasm
   Tolfenamic Acid M5B [extracellular space] <-> Tolfenamic Acid M5B [periplasm]

565. N-(2-Methyl-3-Chloro-5-Hydroxyphenyl)-Anthranilic Acid  diffusion extracellular to periplasm
   N-(2-Methyl-3-Chloro-5-Hydroxyphenyl)-Anthranilic Acid [extracellular space] <-> N-(2-Methyl-3-Chloro-5-Hydroxyphenyl)-Anthranilic Acid [periplasm]

566. N-(2-Carboxy-3-Chlorophenyl)-Anthranilic Acid  diffusion extracellular to periplasm
   N-(2-Carboxy-3-Chlorophenyl)-Anthranilic Acid [extracellular space] <-> N-(2-Carboxy-3-Chlorophenyl)-Anthranilic Acid [periplasm]

567. N-(2-Methyl-3-Chloro-4-Metoxyphenyl)-Anthranilic Acid  diffusion extracellular to periplasm
   N-(2-Methyl-3-Chloro-4-Metoxyphenyl)-Anthranilic Acid [extracellular space] <-> N-(2-Methyl-3-Chloro-4-Metoxyphenyl)-Anthranilic Acid [periplasm]

568. Tolfenamic Acid diffusion extracellular to periplasm
   Tolfenamic Acid [extracellular space] <-> Tolfenamic Acid [periplasm]

569. Telmisartan Glucuronide diffusion extracellular to periplasm
   Telmisartan Glucuronide [extracellular space] <-> Telmisartan Glucuronide [periplasm]

570. Telmisartan diffusion extracellular to periplasm
   Telmisartan [extracellular space] <-> Telmisartan [periplasm]

571. thiomethyl-conjugate-acetaminophen diffusion extracellular to periplasm
   thiomethyl-conjugate-acetaminophen [extracellular space] <-> thiomethyl-conjugate-acetaminophen [periplasm]

572. Tolcapone N-Acetyl Amino Glucuronide diffusion extracellular to periplasm
   Tolcapone N-Acetyl Amino Glucuronide [extracellular space] <-> Tolcapone N-Acetyl Amino Glucuronide [periplasm]

573. Tolcapone N-Acetyl Amino Metabolite diffusion extracellular to periplasm
   Tolcapone N-Acetyl Amino Metabolite [extracellular space] <-> Tolcapone N-Acetyl Amino Metabolite [periplasm]

574. Tolcapone Amine Glucuronide diffusion extracellular to periplasm
   Tolcapone Amine Glucuronide [extracellular space] <-> Tolcapone Amine Glucuronide [periplasm]

575. Tolcapone Amine Derivative diffusion extracellular to periplasm
   Tolcapone Amine Derivative [extracellular space] <-> Tolcapone Amine Derivative [periplasm]

576. Tolcapone 3-Beta-D-Glucuronide diffusion extracellular to periplasm
   Tolcapone 3-Beta-D-Glucuronide [extracellular space] <-> Tolcapone 3-Beta-D-Glucuronide [periplasm]

577. Tolcapone?Ñ?è diffusion extracellular to periplasm
   Tolcapone [extracellular space] <-> Tolcapone [periplasm]

578. Tempol Hydroxylamine diffusion extracellular to periplasm
   Tempol Hydroxylamine [extracellular space] <-> Tempol Hydroxylamine [periplasm]

579. Tempol 1-O-Glucuronide And 4-O-Glucoside diffusion extracellular to periplasm
   Tempol 1-O-Glucuronide And 4-O-Glucoside [extracellular space] <-> Tempol 1-O-Glucuronide And 4-O-Glucoside [periplasm]

580. Tempol 4-O-Glucuronide diffusion extracellular to periplasm
   Tempol 4-O-Glucuronide [extracellular space] <-> Tempol 4-O-Glucuronide [periplasm]

581. Tempol 4-O-Glucoside diffusion extracellular to periplasm
   Tempol 4-O-Glucoside [extracellular space] <-> Tempol 4-O-Glucoside [periplasm]

582. L-tryptophan diffusion extracellular to periplasm
   L-tryptophan [extracellular space] <-> L-tryptophan [periplasm]

583. L-tryptophan reversible transport via proton symport, periplasmatic
   H+ [periplasm] + L-tryptophan [periplasm] <-> H+ [cytosol] + L-tryptophan [cytosol]

584. thiomethyl-sulphoxide-acetaminophen-glucuronide diffusion extracellular to periplasm
   thiomethyl-sulphoxide-acetaminophen-glucuronide [extracellular space] <-> thiomethyl-sulphoxide-acetaminophen-glucuronide [periplasm]

585. thiosulfate(2-) diffusion extracellular to periplasm
   thiosulfate(2-) [extracellular space] <-> thiosulfate(2-) [periplasm]

586. thiosulfate transport via ABC system, periplasmatic, EC 3.6.3.25
   ATP [cytosol] + H2O [cytosol] + thiosulfate(2-) [periplasm] -> ADP [cytosol] + H+ [cytosol] + phosphate [cytosol] + thiosulfate(2-) [cytosol]

587. Tyr-194 of apo-glycogenin protein (primer for glycogen synthesis) diffusion extracellular to periplasm
   Tyr-194 of apo-glycogenin protein (primer for glycogen synthesis) [extracellular space] <-> Tyr-194 of apo-glycogenin protein (primer for glycogen synthesis) [periplasm]

588. uracil diffusion extracellular to periplasm
   uracil [extracellular space] <-> uracil [periplasm]

589. uracil transport in via proton symport, periplasmatic
   H+ [periplasm] + uracil [periplasm] -> H+ [cytosol] + uracil [cytosol]

590. Uridine diffusion extracellular to periplasm
   Uridine [extracellular space] <-> Uridine [periplasm]

591. Uridine Transport in via Proton Symport Reversible, periplasmatic
   H+ [periplasm] + Uridine [periplasm] <-> H+ [cytosol] + Uridine [cytosol]

592. L-valine diffusion extracellular to periplasm
   L-valine [extracellular space] <-> L-valine [periplasm]

593. L-valine reversible transport via proton symport, periplasmatic
   H+ [periplasm] + L-valine [periplasm] <-> H+ [cytosol] + L-valine [cytosol]

594. Xanthine diffusion extracellular to periplasm
   Xanthine [extracellular space] <-> Xanthine [periplasm]

595. xanthine transport in via proton symport, periplasmatic
   H+ [periplasm] + Xanthine [periplasm] -> H+ [cytosol] + Xanthine [cytosol]

596. Xylooligosaccharide, xylotetraose diffusion extracellular to periplasm
   Xylooligosaccharide, xylotetraose [extracellular space] <-> Xylooligosaccharide, xylotetraose [periplasm]

597. Xylotetraose transport via ABC system, periplasmatic
   ATP [cytosol] + H2O [cytosol] + Xylooligosaccharide, xylotetraose [periplasm] -> ADP [cytosol] + H+ [cytosol] + phosphate [cytosol] + Xylooligosaccharide, xylotetraose [cytosol]

598. aldehydo-D-xylose diffusion extracellular to periplasm
   aldehydo-D-xylose [extracellular space] <-> aldehydo-D-xylose [periplasm]

599. D-xylose transport via ABC system, periplasmatic
   ATP [cytosol] + H2O [cytosol] + aldehydo-D-xylose [periplasm] -> ADP [cytosol] + H+ [cytosol] + phosphate [cytosol] + aldehydo-D-xylose [cytosol]

600. D-Xylose Reversible Transport, periplasmatic
   aldehydo-D-xylose [periplasm] <-> aldehydo-D-xylose [cytosol]

Subsystem: Transport, periplasmatic